Cardiolipin Biosynthesis CL(18:0/20:5(5Z,8Z,11Z,14Z,17Z)/20:5(5Z,8Z,11Z,14Z,17Z)/16:0) (SMP0213260)

Organism: Homo sapiens
Category: Metabolite Pathway / Metabolic

Summary:
Cardiolipin (CL) is an important component of the inner mitochondrial membrane where it constitutes about 20% of the total lipid composition. It is essential for the optimal function of numerous enzymes that are involved in mitochondrial energy metabolism (Wikipedia). Cardiolipin biosynthesis occurs mainly in the mitochondria, but there also exists an alternative synthesis route for CDP-diacylglycerol that takes place in the endoplasmic reticulum. This second route may supplement this pathway. All membrane-localized enzymes are coloured dark green in the image. First, dihydroxyacetone phosphate (or glycerone phosphate) from glycolysis is used by the cytosolic enzyme glycerol-3-phosphate dehydrogenase [NAD(+)] to synthesize sn-glycerol 3-phosphate. Second, the mitochondrial outer membrane enzyme glycerol-3-phosphate acyltransferase esterifies an acyl-group to the sn-1 position of sn-glycerol 3-phosphate to form 1-acyl-sn-glycerol 3-phosphate (lysophosphatidic acid or LPA). Third, the enzyme 1-acyl-sn-glycerol-3-phosphate acyltransferase converts LPA into phosphatidic acid (PA or 1,2-diacyl-sn-glycerol 3-phosphate) by esterifying an acyl-group to the sn-2 position of the glycerol backbone. PA is then transferred to the inner mitochondrial membrane to continue cardiolipin synthesis. Fourth, magnesium-dependent phosphatidate cytidylyltransferase catalyzes the conversion of PA into CDP-diacylglycerol. Fifth, CDP-diacylglycerol--glycerol-3-phosphate 3-phosphatidyltransferase synthesizes phosphatidylglycerophosphate (PGP). Sixth, phosphatidylglycerophosphatase and protein-tyrosine phosphatase dephosphorylates PGP to form phosphatidylglycerol (PG). Last, cardiolipin synthase catalyzes the synthesis of cardiolipin by transferring a phosphatidyl group from a second CDP-diacylglycerol to PG. It requires a divalent metal cation cofactor.

Reactions among these elements:
1. Dihydroxyacetone phosphate + NADH => Glycerol 3-phosphate + NAD; catalyst: Glycerol-3-phosphate dehydrogenase [NAD(+)], cytoplasmic (GPD1)
2. CDP-DG(18:0/20:5(5Z,8Z,11Z,14Z,17Z)) + Glycerol 3-phosphate => PGP(18:0/20:5(5Z,8Z,11Z,14Z,17Z)) + Cytidine monophosphate; catalyst: CDP-diacylglycerol--glycerol-3-phosphate 3-phosphatidyltransferase, mitochondrial
3. LysoPA(18:0/0:0) + Eicosapentaenoyl-CoA => Coenzyme A + PA(18:0/20:5(5Z,8Z,11Z,14Z,17Z)); catalyst: 1-Acyl-sn-glycerol-3-phosphate acyltransferase epsilon

Proteins:
Glycerol-3-phosphate dehydrogenase [NAD(+)], cytoplasmic (GPD1, P21695); 1-Acyl-sn-glycerol-3-phosphate acyltransferase epsilon (AGPAT5, Q9NUQ2); Phosphatidate cytidylyltransferase 2 (CDS2, O95674); CDP-diacylglycerol--glycerol-3-phosphate 3-phosphatidyltransferase, mitochondrial (PGS1, Q32NB8); Phosphatidylglycerophosphatase and protein-tyrosine phosphatase 1 (PTPMT1, Q8WUK0); Cardiolipin synthase (CRLS1, Q9UJA2); Glycerol-3-phosphate acyltransferase

Genes in the diagram:
GPAM

Metabolites:
CDP-DG(18:0/20:5(5Z,8Z,11Z,14Z,17Z)); Coenzyme A; Cytidine monophosphate; Cytidine triphosphate; Dihydroxyacetone phosphate; Eicosapentaenoyl-CoA; Glycerol 3-phosphate; Heptadecanoyl-CoA; Hydrogen Ion; LysoPA(18:0/0:0); NAD; NADH; PA(18:0/20:5(5Z,8Z,11Z,14Z,17Z)); PG(16:0/16:0); PGP(18:0/20:5(5Z,8Z,11Z,14Z,17Z)); Phosphate; Pyrophosphate; Water

References:
PMID 16678169, PMID 21173190, PMID 22409430, PMID 16460752, PMID 24549054, PMID 7772607, PMID 14702039, PMID 17974005